# De Novo Triacylglycerol Biosynthesis TG(i-19:0/21:0/15:0) (SMP0039620, PW040524)

Organism: Homo sapiens
Category: Metabolite Pathway / Metabolic

## Summary
A triglyceride (TG, triacylglycerol, TAG, or triacylglyceride) is an ester derived from glycerol and three fatty acids. Triglycerides are the main constituents of body fat in humans and other animals, as well as vegetable fat. They are also present in the blood to enable the bidirectional transference of adipose fat and blood glucose from the liver, and are a major component of human skin oils. (Wikipedia) De novo biosynthesis of triglycerides is also known as the phosphatidic acid pathway, and it is mainly associated with the liver and adipose tissue. All membrane-localized enzymes are coloured dark green in the image. First, dihydroxyacetone phosphate (or glycerone phosphate) from glycolysis is used by the cytosolic enzyme glycerol-3-phosphate dehydrogenase [NAD(+)] to synthesize sn-glycerol 3-phosphate. Second, the mitochondrial outer membrane enzyme glycerol-3-phosphate acyltransferase esterifies an acyl-group to the sn-1 position of sn-glycerol 3-phosphate to form 1-acyl-sn-glycerol 3-phosphate (lysophosphatidic acid or LPA). The next three steps are localized to the endoplasmic reticulum membrane. The enzyme 1-acyl-sn-glycerol-3-phosphate acyltransferase converts LPA into phosphatidic acid (1,2-diacyl-sn-glycerol 3-phosphate) by esterifying an acyl-group to the sn-2 position of the glycerol backbone. Next, magnesium-dependent phosphatidate phosphatase catalyzes the conversion of phosphatidic acid into diacylglycerol. Last, the enzyme diacylglycerol O-acyltransferase synthesizes triacylglycerol from diacylglycerol and a fatty acyl-CoA.

## Reactions and transport
1. NADH + Dihydroxyacetone phosphate + Hydrogen Ion => NAD + Glycerol 3-phosphate; enzyme: Glycerol-3-phosphate dehydrogenase [NAD(+)], cytoplasmic (GPD1)
2. Isononadecanoyl-CoA + Glycerol 3-phosphate => Coenzyme A + LPA(i-19:0/0:0); enzyme: Glycerol-3-phosphate acyltransferase 1, mitochondrial (GPAM)
3. Heneicosanoyl-CoA + LPA(i-19:0/0:0) => Coenzyme A + PA(i-19:0/21:0); enzyme: 1-acyl-sn-glycerol-3-phosphate acyltransferase alpha (AGPAT1)
4. Water + PA(i-19:0/21:0) => DG(i-19:0/21:0/0:0) + Phosphate; enzyme: Phosphatidate phosphatase LPIN1 (LPIN1)
5. DG(i-19:0/21:0/0:0) + Pentadecanoyl-CoA => Coenzyme A + TG(i-19:0/21:0/15:0); enzyme: Diacylglycerol O-acyltransferase 1 (DGAT1)

## Linked pathways
Glycolysis via Dihydroxyacetone phosphate

## Proteins
Glycerol-3-phosphate acyltransferase 1, mitochondrial (GPAM, Q9HCL2); Glycerol-3-phosphate dehydrogenase [NAD(+)], cytoplasmic (GPD1, P21695); 1-acyl-sn-glycerol-3-phosphate acyltransferase alpha (AGPAT1, Q99943); Diacylglycerol O-acyltransferase 1 (DGAT1, O75907); Phosphatidate phosphatase LPIN1 (LPIN1, Q14693)

## Metabolites
Coenzyme A; DG(i-19:0/21:0/0:0); Dihydroxyacetone phosphate; Glycerol 3-phosphate; Heneicosanoyl-CoA; Hydrogen Ion; Isononadecanoyl-CoA; LPA(i-19:0/0:0); NAD; NADH; PA(i-19:0/21:0); Pentadecanoyl-CoA; Phosphate; TG(i-19:0/21:0/15:0); Water

## References
PMID 18238778, PMID 21873652, PMID 16214399, PMID 8944226, PMID 24549054, PMID 7772607, PMID 14702039, PMID 17974005